Path2Models BMID000000140527: beta-Alanine metabolism
Organism: Corynebacterium glutamicum (strain ATCC 13032 / DSM 20300 / JCM 1318 / LMG 3730 / NCIMB 10025)
10 reactions and 18 genes.
The model assigns no subsystems; reactions are grouped by the KEGG pathway of their KEGG reaction, so a group may be only a fragment of its pathway. Arrows are two-way because the pipeline did not curate directions.

- H(+) + 5'-S-methyl-5'-thioadenosine + spermine(4+) <=> spermidine(3+) + S-adenosylmethioninaminium in the intracellular. S-adenosylmethioninamine:spermidine 3-aminopropyltransferase (EC 2.5.1.16, 2.5.1.22), encoded by CGL_RS13465 [NCgl2608].
- H(+) + diphosphate(3-) + AMP + (R)-pantothenate <=> beta-alanine zwitterion + ATP + (R)-pantoate in the intracellular. (R)-Pantoate:beta-alanine ligase (AMP-forming) (EC 6.3.2.1), encoded by panC [NCgl0112] or CGL_RS13400 [NCgl2595] or MetaCyc_GJDM_121_MONOMER or MetaCyc_GJDM_2674_MONOMER.
- 3-oxopropanoate + L-glutamate <=> beta-alanine zwitterion + 2-oxoglutarate in the intracellular. beta-alanine:2-oxoglutarate aminotransferase (EC 2.6.1.19, 2.6.1.55), encoded by CGL_RS12085 [NCgl2355] or gabT [NCgl0462] or MetaCyc_GJDM_485_MONOMER.
- H(+) + L-aspartate(1-) <=> CO(2) + beta-alanine zwitterion in the intracellular. L-aspartate 1-carboxy-lyase (beta-alanine-forming) (EC 4.1.1.11, 4.1.1.15), encoded by panD [NCgl0133] or MetaCyc_GJDM_142_MONOMER.
- H2O + 3-ammoniopropanal + NAD(+) <=> 2 H(+) + NADH(2-) + beta-alanine zwitterion in the intracellular. 3-aminopropanal:NAD+ oxidoreductase (EC 1.2.1.-, 1.2.1.19, 1.2.1.3, 1.2.1.5, 1.2.1.8), encoded by CGL_RS02755 [NCgl0523] or CGL_RS13310 [NCgl2578] or exaC [NCgl2698].
- 3-oxopropanoate + L-alanine zwitterion <=> beta-alanine zwitterion + pyruvate in the intracellular. L-Alanine:3-oxopropanoate aminotransferase (EC 2.6.1.18), encoded by gabT [NCgl0462] or CGL_RS12085 [NCgl2355].
- H2O + 4-ammoniobutanal + NAD(+) <=> 2 H(+) + NADH(2-) + 4-aminobutanoate in the intracellular. 4-aminobutanal:NAD+ 1-oxidoreductase (EC 1.2.1.-, 1.2.1.19, 1.2.1.3), encoded by CGL_RS02755 [NCgl0523] or CGL_RS13310 [NCgl2578] or exaC [NCgl2698] or MetaCyc_GJDM_2777_MONOMER.
- CoA + 3-oxopropanoate + NAD(+) <=> NADH(2-) + CO(2) + acetyl-CoA(4-) in the intracellular. 3-Oxopropanoate:NAD+ oxidoreductase (decarboxylating, CoA-acetylating) (EC 1.2.1.-, 1.2.1.18, 1.2.1.27), encoded by CGL_RS00840 [NCgl0157] or CGL_RS02745 [NCgl0521].
- CO(2) + acetyl-CoA(4-) + NADPH <=> CoA + 3-oxopropanoate + NADP(+) in the intracellular. 3-Oxopropanoate:NADP+ oxidoreductase (decarboxylating, CoA-acetylating) (EC 1.2.1.-, 1.2.1.18), encoded by CGL_RS00840 [NCgl0157] or CGL_RS02745 [NCgl0521].
- H(+) + NADH(2-) + uracil <=> 5,6-dihydrouracil + NAD(+) in the intracellular. 5,6-Dihydrouracil:NAD+ oxidoreductase (EC 1.3.1.1), encoded by MetaCyc_GJDM_973_MONOMER or MetaCyc_GJDM_1580_MONOMER.